AGORA2 Streptococcus agalactiae MRI Z1 035, a genome-scale metabolic model of Streptococcus agalactiae MRI Z1 035: subsystems with one or two reactions

Benzoate degradation
- 2-Hydroxymuconate <-> 4-Oxalocrotonate in the cytosol. 4-oxalocrotonate tautomerase (EC 5.3.2.6), encoded by SAG0144_RS118145.
- 2-Carboxy-2,5-dihydro-5-oxofuran-2-acetate + H+ -> 5-Oxo-4,5-dihydrofuran-2-acetate + CO2 in the cytosol. 4-carboxymuconolactone decarboxylase (EC 4.1.1.44), encoded by QOR44_RS02390 [WP_000660666.1] or SAG0144_RS119705.

Zeatin biosynthesis
- ATP + Dimethylallyl diphosphate + H+ <-> Isopentenyladenosine-5-triphosphate + Diphosphate in the cytosol. 2-Isopentenyl-diphosphate:ATP delta2-isopentenyltransferase, encoded by folP [WP_000690157.1] or SAG0144_RS118500.
- ADP + Dimethylallyl diphosphate + H+ <-> Isopnetenyladenosine-5-diphosphate + Diphosphate in the cytosol. 2-Isopentenyl-diphosphate:ADP delta2-isopentenyltransferase, encoded by folP [WP_000690157.1] or SAG0144_RS118500.

Toluene degradation
- (Hydroxymethylphenyl)succinyl-CoA + NAD+ <-> Benzoylsuccinyl-CoA + H+ + NADH in the cytosol. (3S)-3-Hydroxyacyl-CoA:NAD+ oxidoreductase, encoded by SAG0144_RS121165.
- 4-Methylmuconolactone <-> 3-Methylmuconolactone in the cytosol. 4-Carboxymethyl-4-methylbut-2-en-1,4-olide methylmutase, encoded by WP_001875905.1.

Carbon fixation pathways in prokaryotes
- 3-hydroxypropanoyl-CoA(4-) <-> H2O + acryloyl-CoA(4-) in the cytosol. 3-Hydroxypropionyl-CoA hydro-lyase, encoded by WP_000667365.1.

Aminobenzoate degradation
- 4-nitrophenyl phosphate(2-) + H2O -> H+ + phosphate + 4-Hydroxynitrobenzene, p-Nitrophenol in the cytosol. 4-Nitrophenyl phosphate phosphohydrolase (EC 3.1.3.1, 3.1.3.2, 3.1.3.41), encoded by WP_000721268.1.
- Benzaldehyde cyanohydrin <-> Benzaldehyde + hydrogen cyanide in the cytosol. Mandelonitrile benzaldehyde-lyase, encoded by WP_000934329.1.

Plant polysaccharide degradation
- Apigenin 7-O-beta-D-glucoside + UDP-apiose <-> Apigenin 7-O-[beta-D-apiosyl-(1->2)-beta-D-glucoside] + H+ + UDP in the cytosol. UDP-apiose:apigenin 7-O-beta-D-glucoside 2-O-beta-D-apiofuranosyltransferase, encoded by SAG0144_RS120155.
- Digalacturonate + H2O <-> 2 D-Galacturonate in the cytosol. Digalacturonate hydrolase, encoded by SAG0144_RS114780.

N-glycan degradation
- CMP-N-acetyl-beta-neuraminate(2-) + alpha-N-acetylneuraminosyl-(2->3)-beta-D-galactosyl-(1->4)-beta-D-glucosylceramide(1-) <-> CMP + GD3 + H+ in the cytosol. CMP-N-acetylneuraminate:alpha-N-acetylneuraminyl-2,3-beta-D-galactoside alpha-2,8-N-acetylneuraminyltransferase, encoded by SAG0144_RS117000.
- alpha-N-Acetylneuraminyl-2,3-beta-D-galactosyl-R + CMP-N-acetyl-beta-neuraminate(2-) <-> alpha-N-Acetylneuraminyl-2,8-alpha-N-acetylneuraminyl-2,3-beta-D- galactosyl-R + CMP + H+ in the cytosol. CMP-N-acetylneuraminate:alpha-N-acetylneuraminyl-2,3-beta-D-galactoside alpha-2,8-N-acetylneuraminyltransferase, encoded by SAG0144_RS117000.

Ascorbate and aldarate metabolism
- L-ascorbate-6-phosphate + H2O -> 3-keto-L-gulonate-6-phosphate + H+ in the cytosol. L-ascorbate 6-phosphate lactonase (EC 3.1.1.-), encoded by SAG0144_RS115135.
- D-Galactarate -> 5-Dehydro-4-deoxy-D-glucarate + H2O in the cytosol. galactarate dehydratase (EC 4.2.1.42), encoded by SAG0144_RS111645 or SAG0144_RS117805 or WP_000134282.1.

Biotin metabolism
- Holocarboxylase (biotin covalent bound to Lys residue of apoC) + ATP + Bicarbonate -> ADP + Carboxybiotin-carboxyl-carrier protein + H+ + phosphate in the cytosol. biotin-carboxyl-carrier-protein:carbon-dioxide ligase (ADP-forming), encoded by (unknown gene and SAG0144_RS113390 and SAG0144_RS120390 and SAG0144_RS120380) or WP_001048172.1.
- S-Adenosyl-L-methionine + Dethiobiotin + Sulfur -> Biotin + 5-Deoxyadenosine + H+ + L-methionine in the cytosol. Biotin synthase (EC 2.8.1.6), encoded by WP_000009965.1 or SAG0144_RS117165.

Atrazine degradation
- Biuret + H2O <-> Allophanate + Ammonium in the cytosol. biuret amidohydrolase, encoded by WP_000594936.1 or def [WP_001272875.1] or SAG0144_RS112060 or SAG0144_RS114920.
- Biuret + H2O + H+ <-> CO2 + Ammonium + Urea in the cytosol. Biuret amidohydrolase, encoded by SAG0144_RS114920 or WP_000594936.1 or SAG0144_RS112060 or def [WP_001272875.1].

C5-branched dibasic acid metabolism
- (3S)-Citryl-CoA <-> Acetyl-CoA + H+ + Oxaloacetate in the cytosol. (3S)-citryl-CoA oxaloacetate-lyase (acetyl-CoA-forming), encoded by WP_000134314.1 or SAG0144_RS120510.
- 2-Oxobutanoate + CO2 <-> H+ + Methyloxaloacetate in the cytosol. methyloxaloacetate carboxy-lyase (2-oxobutanoate-forming), encoded by WP_000348826.1 or SAG0144_RS112105.

Steroid metabolism
- 25(S)-trihydroxycoprostanoyl-CoA + NAD+ <-> 3a,7a-Dihydroxy-5b-24-oxocholestanoyl-CoA + H+ + NADH in the cytosol. 3alpha,7alpha,24-trihydroxy-5beta-cholestanoyl-CoA oxidoreductase (NAD), encoded by SAG0144_RS121165.

tRNA Charging
- L-Glutamyl-tRNA(Glu) + H+ + NADPH -> L-Glutamate 1-semialdehyde + NADP+ + tRNA (Glu) in the cytosol. glutamyl-tRNA reductase (EC 1.2.1.70), no gene assigned.
- ATP + L-glutamate + tRNA (Glu) -> AMP + L-Glutamyl-tRNA(Glu) + Diphosphate in the cytosol. Glutamyl-tRNA synthetase (EC 6.1.1.17), encoded by SAG0144_RS115635.

Sphingolipid metabolism
- H2O + sphingomyelin betaine -> choline phosphate(1-) + N-acylsphingosine + H+ in the cytosol. Sphingomyelin Phosphodiesterase (EC 3.1.4.12), encoded by SAG0144_RS114695 or WP_000033914.1.

Biosynthesis of siderophore group nonribosomal peptides
- H2O + Isochorismate -> 2,3-Dihydro-2,3-dihydroxybenzoate + Pyruvate in the cytosol. isochorismatase (EC 3.3.2.1), encoded by WP_000158743.1 or SAG0144_RS121100 or WP_000128167.1.

Lipopolysaccharide biosynthesis
- CTP + 3-Deoxy-D-manno-2-octulosonate -> CMP-3-deoxy-D-manno-octulosonate + Diphosphate in the cytosol. 3-deoxy-manno-octulosonate cytidylyltransferase (EC 2.7.7.38), encoded by QOR44_RS09075 [WP_000664686.1] or SAG0144_RS114825.
- dTDP-4-dehydro-6-deoxy-L-mannose(2-) + H+ + NADPH <-> dTDP-L-rhamnose + NADP+ in the cytosol. dTDP-4-dehydrorhamnose reductase, reversible (EC 1.1.1.133), encoded by SAG0144_RS111605 or SAG0144_RS111605.

Histone phosphorylation
- Protein serine <-> [Protein]-D-serine in the cytosol. [Protein]-L-serine epimerase, encoded by SAG0144_RS120825 or racE [WP_000378351.1].
- ATP + Protein histidine -> ADP + H+ + Protein N-pros-phosphohistidine in the cytosol. ATP:protein-L-histidine N(pi)-phosphotransferase, encoded by WP_000047535.1 or SAG0144_RS115590.

Limonene and pinene degradation
- cis-2-Methyl-5-isopropylhexa-2,5-dienal + H2O + NAD+ <-> cis-2-Methyl-5-isopropylhexa-2,5-dienoic acid + 2 H+ + NADH in the cytosol. cis-2-Methyl-5-isopropylhexa-2,5-dienal dehydrogenase, encoded by SAG0144_RS121485 or WP_000542446.1.
- H2O + NAD+ + trans-2-Methyl-5-isopropylhexa-2,5-dienal <-> 2 H+ + NADH + trans-2-Methyl-5-isopropylhexa-2,5-dienoic acid in the cytosol. trans-2-Methyl-5-isopropylhexa-2,5-dienal dehydrogenase, encoded by WP_000542446.1 or SAG0144_RS121485.

Primary amine metabolism
- H2O + N-Methyl-2-oxoglutaramate <-> 2-Oxoglutarate + methylammonium in the cytosol. N-Methyl-2-oxoglutaramate methylamidohydrolase, encoded by WP_001224271.1 or WP_000134095.1 or WP_017648502.1 or WP_017648527.1 or WP_000231320.1 or WP_025195246.1 or WP_000392201.1.

Nitrogen metabolism
- H+ + NADPH + Nitrate -> H2O + NADP+ + Nitrite in the cytosol. nitrate reductase NADPH (EC 1.7.1.3), encoded by SAG0144_RS118360.

Unassigned
- H+ + Oxaloacetate -> CO2 + Pyruvate in the cytosol. Oxaloacetate Decarboxylase (EC 1.1.1.38, 1.1.1.40, 4.1.1.-, 4.1.1.3), encoded by WP_000348826.1 or SAG0144_RS112105.
- ATP + D-glycerate -> 3-Phospho-D-glycerate + ADP + H+ in the cytosol. ATP:(R)-Glycerate 3-Phosphotransferase Ec:2.7.1.31, encoded by SAG0144_RS112585 or SAG0144_RS0111180 or SAG0144_RS113565 or WP_000869908.1.

Cyanoamino acid metabolism
- (Z)-Phenylacetaldehyde oxime <-> Benzyl cyanide + H2O in the cytosol. (Z)-phenylacetaldehyde-oxime hydro-lyase, encoded by WP_000369171.1 or WP_000625941.1 or SAG0144_RS121220.

Oxidative phosphorylation
- H2O + Diphosphate -> H+ + 2 phosphate in the cytosol. Inorganic Diphosphatase (EC 3.6.1.1), encoded by SAG0144_RS111740 or WP_000036015.1.

Lipoate metabolism
- ATP + Lipoate <-> lipoyl-AMP(1-) + Diphosphate in the cytosol. RE1944 (EC 2.3.1.65), encoded by SAG0144_RS118040 or SAG0144_RS113145.

Selenoamino acid metabolism
- H2O + Se-Adenosylselenohomocysteine -> Adenosine + Selenohomocysteine in the cytosol. Se-Adenosylselenohomocysteine Hydrolase (EC 3.3.1.1), encoded by WP_000158743.1 or WP_000128167.1 or SAG0144_RS121100.
- ATP + H+ + selenate -> Adenylylselenate + Diphosphate in the cytosol. Selenate Adenylyltransferase (EC 2.7.7.4), encoded by WP_000802346.1.

ROS detoxification
- 2 H+ + 2 superoxide -> Hydrogen peroxide + O2 in the cytosol. Superoxide Dismutase (EC 1.15.1.1), encoded by SAG0144_RS113590.
- Hydrogen peroxide + Reduced thioredoxin -> 2 H2O + Oxidized thioredoxin in the cytosol. hydrogen peroxide reductase (thioredoxin) (EC 1.11.1.7), encoded by SAG0144_RS121385.

Taurine and hypotaurine metabolism
- H2O + Hypotaurine + NAD+ <-> H+ + NADH + Taurine in the cytosol. Hypotaurine:NAD+ Oxidoreductase, encoded by WP_000043887.1.
- L-arginine + Taurine <-> Ornithine + Taurocyamine in the cytosol. L-arginine:taurine amidinotransferase, encoded by SAG0144_RS111315 or SAG0144_RS115090 or fsa [WP_000873297.1].

Others
- ATP + Dephospho-CoA + H+ <-> Adenine + 2-(5-triphosphoribosyl)-3-dephospho-CoA in the cytosol. triphosphoribosyl-dephospho-CoA synthase, encoded by SAG0144_RS111905 or upp [WP_000514490.1] or SAG0144_RS120755 or QOR44_RS02145 [WP_000156042.1].
- H2O + Peptide-L-methionine + Oxidized thioredoxin <-> Peptide-L-methionine (R)-S-oxide + Reduced thioredoxin in the cytosol. Peptide-methionine thioredoxin-disulfide S-oxidoreductase, encoded by SAG0144_RS113040.

CoA catabolism
- N-[(R)-pantothenoyl]-L-cysteinate + ATP <-> N-((R)-4-Phosphopantothenoyl)-L-cysteine + ADP + H+ in the cytosol. ATP:Pantothenate 4-Phosphotransferase (EC 2.7.1.33), encoded by SAG0144_RS112950.

Bile acid synthesis
- NAD+ + 5beta-cholestane-3alpha,7alpha,26-triol <-> H+ + NADH + 3alpha,7alpha-dihydroxy-5beta-cholestan-26-al in the cytosol. Alcohol Dehydrogenase Bile Acid Biosynthesis, encoded by SAG0144_RS115955 or QOR44_RS07990 [WP_001200719.1] or SAG0144_RS115960.